SRR9219946.asm1 (Gibbons-Lab/2021_microbiome_course_data): Carbohydrate Metabolism
Organism: an organism or community that the file does not name
10 reactions and 8 genes.
The model file names no subsystems; reactions are grouped by the subsystem or pathway that their identifiers have in BiGG, VMH, KEGG or MetaCyc, so a group may be only a fragment of its pathway.

1. 6-phospho-beta-galactosidase
   H2O + Lactose-6-phosphate <=> D-Galactose 6-phosphate + Beta-D-Glucose  (cytosol)
   Genes: k141_64_284

2. ATP D-glucose 6-phosphotransferase
   ATP + Beta-D-Glucose => ADP + Beta D glucose 6 phosphate + H+  (cytosol)
   Genes: k141_134_199

3. Arbutin 6-phosphate glucohydrolase
   Arbutin 6-phosphate + H2O => Beta D glucose 6 phosphate + Hydroquinone  (cytosol)
   Genes: k141_64_84

4. Acetate CoA ligase AMP-forming
   Acetate + ATP => Acetyl adenylate + Diphosphate  (cytosol)
   Genes: k141_60_193

5. Acetyl adenylate CoA ligase AMP-forming
   Acetyl adenylate + Coenzyme A <=> Acetyl-CoA + AMP  (cytosol)
   Genes: k141_60_193

6. Hexokinase (D-glucose:ATP)
   ATP + D-Glucose => ADP + D-Glucose 6-phosphate + H+  (cytosol)
   Genes: k141_134_199

7. Hexokinase (D-fructose:ATP)
   ATP + D-Fructose => ADP + D-Fructose 6-phosphate + H+  (cytosol)
   Genes: k141_131_85

8. NAD synthase (nh3)
   ATP + Deamino-NAD+ + Ammonium => AMP + Nicotinamide adenine dinucleotide + Diphosphate + H+  (cytosol)
   Genes: k141_60_129

9. Ribokinase reversible
   ATP + D-Ribose => ADP + Alpha-D-Ribose 5-phosphate + H+  (cytosol)
   Genes: k141_116_87

10. Tagatose-6-phosphate kinase
   ATP + D-Tagatose 6-phosphate => ADP + D-Tagatose 1,6-biphosphate + H+  (cytosol)
   Genes: k141_131_83